One subsystem of Oscillatoria-nigro-viridis (paromita98/RECONSTRUCTION-OF-GENOME-SCALE-METABOLIC-MODEL), a genome-scale metabolic model of an organism or community that the file does not name: 4 reactions and 3 genes.

1. glutamine synthetase, putative, EC 6.3.1.2
   NH3 + ATP + Undecaprenyl-diphospho-N-acetylmuramoyl-(N-acetylglucosamine)-L-alanyl-D-glutamyl-L-lysyl-D-alanyl-D-alanine => Phosphate + H+ + ADP + Undecaprenyl-diphospho-N-acetylmuramoyl-(N-acetylglucosamine)-L-alanyl-D-glutaminyl-L-lysyl-D-alanyl-D-alanine  (cytosol)
   Genes: NC_019729_1_6347854_6346442

2. glutamine synthetase, putative, EC 6.3.1.2
   NH3 + ATP + Undecaprenyl-diphospho-N-acetylmuramoyl--N-acetylglucosamine-L-ala-D-glu-meso-2-6-diaminopimeloyl-D-ala-D-ala => Phosphate + H+ + ADP + Undecaprenyl-diphospho-N-acetylmuramoyl-(N-acetylglucosamine)-L-alanyl-D-glutaminyl-meso-2,6-diaminopimeloyl-D-alanyl-D-alanine  (cytosol)
   Genes: NC_019729_1_6347854_6346442

3. L-Glutamate:ammonia ligase (ADP-forming), EC 6.3.1.2
   NH3 + ATP + L-Glutamate => Phosphate + H+ + ADP + L-Glutamine  (cytosol)
   Genes: NC_019729_1_6347854_6346442

4. L-Glutamate:ferredoxin oxidoreductase (transaminating), EC 1.4.7.1
   2 H+ + 2-Oxoglutarate + L-Glutamine + 2 Reducedferredoxin => 2 L-Glutamate + 2 Oxidizedferredoxin  (cytosol)
   Genes: NC_019729_1_1847911_1843328 or NC_019729_1_2972666_2968077

Genes: NC_019729_1_6347854_6346442, NC_019729_1_1847911_1843328, NC_019729_1_2972666_2968077

Subsystem: ammonia assimilation cycle II